28091.9 (emmamglass/ProbioticsAndWomensHealth): Alanine, aspartate and glutamate metabolism
Organism: Neisseria weaveri
18 reactions and 21 genes.
The model file names no subsystems; reactions are grouped by the subsystem or pathway that their identifiers have in BiGG, VMH, KEGG or MetaCyc, so a group may be only a fragment of its pathway.
Gene identifiers with a prefix, such as nwe:SAMEA3174300_0753, appear to be sequence matches in KEGG and can belong to other species.

1. ASNN, EC 3.5.1.1, 3.5.1.38
   L-Asparagine + H2O => NH3 + L-Aspartate  (cytosol)
   Genes: nwe:SAMEA3174300_0753

2. ARGSS, EC 6.3.4.5
   Citrulline + ATP + L-Aspartate => L-Argininosuccinate + PPi + AMP + 2 H+  (cytosol)
   Genes: nwe:SAMEA3174300_0180

3. 2-(Nomega-L-arginino)succinate arginine-lyase (fumarate-forming), EC 4.3.2.1
   L-Argininosuccinate <=> L-Arginine + Fumarate  (cytosol)
   Genes: nwe:SAMEA3174300_0377

4. L-Aspartate ammonia-lyase, EC 3.5.1.38, 4.3.1.1
   L-Aspartate <=> NH3 + Fumarate  (cytosol)
   Genes: nwe:SAMEA3174300_0271

5. 2-oxoglutarate-glutamate aminotransferase, EC 2.6.1.1
   2-Oxoglutarate + L-Aspartate <=> L-Glutamate + Oxaloacetate  (cytosol)
   Genes: nwe:SAMEA3174300_0437 or pmut:DPM13_18890

6. ALT, EC 2.6.1.2
   2-Oxoglutarate + L-Alanine <=> Pyruvate + L-Glutamate  (cytosol)
   Genes: lhk:LHK_02491

7. Alanine--Glyoxylate Aminotransferase, EC 2.6.1.44
   L-Alanine + Glyoxalate <=> Pyruvate + Glycine  (cytosol)
   Genes: ajs:Ajs_0422

8. Glucosamine--Fructose-6-Phosphate Aminotransferase (Isomerizing), EC 2.6.1.16
   L-Glutamine + D-fructose-6-phosphate <=> D-Glucosamine phosphate + L-Glutamate  (cytosol)
   Genes: nwe:SAMEA3174300_1774 or red:roselon_00100

9. (S)-1-Pyrroline-5-Carboxylate:Nadp+ Oxidoreductase, EC 1.5.1.12
   2 H2O + NADP + 1-Pyrroline-5-carboxylate <=> NADPH + L-Glutamate + H+  (cytosol)
   Genes: nwe:SAMEA3174300_0631

10. 1-Pyrroline-5-Carboxylate Dehydrogenase, EC 1.5.1.12
   2 H2O + NAD + 1-Pyrroline-5-carboxylate <=> NADH + L-Glutamate + H+  (cytosol)
   Genes: nwe:SAMEA3174300_0631

11. Glutamate-Ammonia Ligase, EC 6.3.1.2
   ATP + NH3 + L-Glutamate => ADP + Phosphate + L-Glutamine + H+  (cytosol)
   Genes: nwe:SAMEA3174300_2001

12. GLUN, EC 3.5.1.2, 3.5.1.38, 6.3.5.4
   H2O + L-Glutamine => NH3 + L-Glutamate  (cytosol)
   Genes: haxi:HAALTHF_04080n or nwe:SAMEA3174300_1991 or nwe:SAMEA3174300_0085 or nwe:SAMEA3174300_1975

13. Glutamate Dehydrogenase 2, EC 1.4.1.3, 1.4.1.4
   H2O + NADP + L-Glutamate <=> NADPH + NH3 + 2-Oxoglutarate + H+  (cytosol)
   Genes: nwe:SAMEA3174300_0379

14. 2-Oxoglutaramate amidohydrolase, EC 3.5.1.-, 3.5.1.111, 3.5.1.3
   2-Oxoglutaramate + H2O <=> NH3 + 2-Oxoglutarate  (cytosol)
   Genes: hgn:E6W36_08880

15. 2-Oxosuccinamate amidohydrolase, EC 3.5.1.-, 3.5.1.3
   2-Oxosuccinamate + H2O <=> NH3 + Oxaloacetate  (cytosol)
   Genes: hgn:E6W36_08880

16. L-ASPARTATE-OXIDASE-RXN, EC 1.4.3.16, 1.4.3.2
   H2O + O2 + L-Aspartate => NH3 + H2O2 + Oxaloacetate  (cytosol)
   Genes: nwe:SAMEA3174300_1141

17. Succinate-Semialdehyde Dehydrogenase (Nad(P)+), EC 1.2.1.16, 1.2.1.79
   4-Oxobutanoate + H2O + NADP <=> NADPH + Succinate + 2 H+  (cytosol)
   Genes: nwe:SAMEA3174300_1400 or nwe:SAMEA3174300_0872

18. Succinate-semialdehyde dehydrogenase, EC 1.2.1.16, 1.2.1.24
   H2O + NAD + 4-Oxobutanoate <=> NADH + Succinate + 2 H+  (cytosol)
   Genes: nwe:SAMEA3174300_1400 or nwe:SAMEA3174300_0872

Genes: haxi:HAALTHF_04080n, nwe:SAMEA3174300_1991, nwe:SAMEA3174300_0085, nwe:SAMEA3174300_1975, nwe:SAMEA3174300_0753, lhk:LHK_02491, ajs:Ajs_0422, nwe:SAMEA3174300_0180, nwe:SAMEA3174300_1400, nwe:SAMEA3174300_0872, nwe:SAMEA3174300_0271, nwe:SAMEA3174300_1774, red:roselon_00100, nwe:SAMEA3174300_0377, nwe:SAMEA3174300_0437, pmut:DPM13_18890, hgn:E6W36_08880, nwe:SAMEA3174300_0631, nwe:SAMEA3174300_2001, nwe:SAMEA3174300_1141, nwe:SAMEA3174300_0379